EMBL GEMs Synergistes jonesii 78 1: Membrane Metabolism
Organism: Synergistes jonesii 78 1
9 reactions.
The model file names no subsystems; reactions are grouped by the subsystem or pathway that their identifiers have in BiGG, VMH, KEGG or MetaCyc, so a group may be only a fragment of its pathway.

1. FASm220
   3 H+ + (S)-Methylmalonyl-CoA + 2 NADPH + Arachidic acid => CO2 + CoA + H2O + 2 NADP+ + Methyl behenic acid  (cytosol)

2. FASm240
   3 H+ + (S)-Methylmalonyl-CoA + 2 NADPH + Methyl behenic acid => CO2 + CoA + H2O + 2 NADP+ + Dimethyl lignoceric acid  (cytosol)

3. FASm260
   3 H+ + (S)-Methylmalonyl-CoA + 2 NADPH + Dimethyl lignoceric acid => CO2 + CoA + H2O + 2 NADP+ + Tri-methyl hexacosanoate  (cytosol)

4. FASm280
   3 H+ + (S)-Methylmalonyl-CoA + 2 NADPH + Tri-methyl hexacosanoate => CO2 + CoA + H2O + 2 NADP+ + Tetra-methyl octacosanoate  (cytosol)

5. PDIMAS
   2 H+ + 2 Tetra-methyl octacosanoate + Phthiocerol A => 2 H2O + Phthiocerol dimycocerosate A (Mtb)  (cytosol)

6. PREPTHS
   14 H+ + 2 Malonyl-CoA + 2 (S)-Methylmalonyl-CoA + 10 NADPH + Eicosanoyl-ACP (n-C20:0) => 2 CO2 + 4 CoA + 5 H2O + 10 NADP+ + Phthiocerol precursor bound ACP  (cytosol)

7. PREPHACPH
   H2O + Phthiocerol precursor bound ACP => Acyl carrier protein + H+ + Phthiocerol precursor  (cytosol)

8. PHTHDLS
   H+ + Phthiocerol precursor => CO2 + Phthiodolone  (cytosol)

9. PHTHS
   S-Adenosyl-L-methionine + NADPH + Phthiodolone => S-Adenosyl-L-homocysteine + NADP+ + Phthiocerol A  (cytosol)